Cardiolipin Biosynthesis CL(8:0/11:0/a-15:0/17:0) (SMP0305620)

Organism: Mus musculus
Category: Metabolite Pathway / Metabolic

Summary:
Cardiolipin (CL) is an important component of the inner mitochondrial membrane where it constitutes about 20% of the total lipid composition. It is essential for the optimal function of numerous enzymes that are involved in mitochondrial energy metabolism (Wikipedia). Cardiolipin biosynthesis occurs mainly in the mitochondria, but there also exists an alternative synthesis route for CDP-diacylglycerol that takes place in the endoplasmic reticulum. This second route may supplement this pathway. All membrane-localized enzymes are coloured dark green in the image. First, dihydroxyacetone phosphate (or glycerone phosphate) from glycolysis is used by the cytosolic enzyme glycerol-3-phosphate dehydrogenase [NAD(+)] to synthesize sn-glycerol 3-phosphate. Second, the mitochondrial outer membrane enzyme glycerol-3-phosphate acyltransferase esterifies an acyl-group to the sn-1 position of sn-glycerol 3-phosphate to form 1-acyl-sn-glycerol 3-phosphate (lysophosphatidic acid or LPA). Third, the enzyme 1-acyl-sn-glycerol-3-phosphate acyltransferase converts LPA into phosphatidic acid (PA or 1,2-diacyl-sn-glycerol 3-phosphate) by esterifying an acyl-group to the sn-2 position of the glycerol backbone. PA is then transferred to the inner mitochondrial membrane to continue cardiolipin synthesis. Fourth, magnesium-dependent phosphatidate cytidylyltransferase catalyzes the conversion of PA into CDP-diacylglycerol. Fifth, CDP-diacylglycerol--glycerol-3-phosphate 3-phosphatidyltransferase synthesizes phosphatidylglycerophosphate (PGP). Sixth, phosphatidylglycerophosphatase and protein-tyrosine phosphatase dephosphorylates PGP to form phosphatidylglycerol (PG). Last, cardiolipin synthase catalyzes the synthesis of cardiolipin by transferring a phosphatidyl group from a second CDP-diacylglycerol to PG. It requires a divalent metal cation cofactor.

References:
PMID 3027100, PMID 3755721, PMID 3015943, PMID 1721057, PMID 16682971, PMID 16141072